One subsystem of SRR9206389.asm1 (Gibbons-Lab/2021_microbiome_course_data), a genome-scale metabolic model of an organism or community that the file does not name: 7 reactions and 6 genes.
The model file names no subsystems; reactions are grouped by the subsystem or pathway that their identifiers have in BiGG, VMH, KEGG or MetaCyc, so a group may be only a fragment of its pathway.

1. Fatty acid  CoA ligase  hexadecanoate, EC 6.2.1.3
   ATP + Coenzyme A + Hexadecanoate (n-C16:0) => AMP + Palmitoyl-CoA (n-C16:0CoA) + Diphosphate  (cytosol)
   Genes: k141_38_51 or k141_44_27 or k141_52_35 or k141_5_20 or k141_90_374 or k141_93_53
   Rhea 30751, 30752; KEGG R01280; MetaNetX MNXR99153

2. Fatty acid  CoA ligase  hexadecenoate
   ATP + Coenzyme A + Hexadecenoate (n-C16:1) => AMP + Hexadecenoyl-CoA (n-C16:1CoA) + Diphosphate  (cytosol)
   Genes: k141_38_51 or k141_44_27 or k141_52_35 or k141_5_20 or k141_90_374 or k141_93_53
   MetaNetX MNXR99156

3. Fatty acid  CoA ligase  octadecanoate, EC 6.2.1.3
   ATP + Coenzyme A + Octadecanoate (n-C18:0) => AMP + Diphosphate + Stearoyl-CoA (n-C18:0CoA)  (cytosol)
   Genes: k141_38_51 or k141_44_27 or k141_5_20 or k141_90_374 or k141_93_53
   Rhea 33615, 33616; MetaNetX MNXR99164

4. Fatty acid  CoA ligase  octadecenoate
   ATP + Coenzyme A + Octadecenoate (n-C18:1) => AMP + Octadecenoyl-CoA (n-C18:1CoA) + Diphosphate  (cytosol)
   Genes: k141_38_51 or k141_44_27 or k141_52_35 or k141_5_20 or k141_90_374 or k141_93_53
   MetaNetX MNXR99168

5. Fatty-acid--CoA ligase
   ATP + Coenzyme A + Vaccenic acid => AMP + Diphosphate + Vaccenyl coenzyme A  (cytosol)
   Genes: k141_5_20 or k141_90_374 or k141_93_53
   MetaNetX MNXR99170

6. Linoleic acid:CoA ligase (AMP-forming), EC 6.2.1.3
   ATP + Coenzyme A + Linoleic acid (all cis C18:2) n-6 => AMP + Linoleic coenzyme A + Diphosphate  (cytosol)
   Genes: k141_38_51 or k141_44_27 or k141_5_20 or k141_90_374 or k141_93_53
   Rhea 33651, 33652; MetaNetX MNXR99175

7. Fatty-acid--CoA ligase (octanoate), EC 6.2.1.3
   ATP + Coenzyme A + Octanoate (n-C8:0) => AMP + Octanoyl-CoA (n-C8:0CoA) + Diphosphate  (cytosol)
   Genes: k141_38_51 or k141_44_27 or k141_5_20 or k141_90_374 or k141_93_53
   Rhea 33631, 33632; MetaNetX MNXR99205

Genes: k141_38_51, k141_44_27, k141_52_35, k141_5_20, k141_90_374, k141_93_53

Subsystem: Fatty acid activation